Burkholderia.gladioli_5_model (LanCong07/maize): Aromatic Compound degradation
Organism: Burkholderia gladioli
9 reactions and 2 genes.
The model file names no subsystems; reactions are grouped by the subsystem or pathway that their identifiers have in BiGG, VMH, KEGG or MetaCyc, so a group may be only a fragment of its pathway.

1. Benzaldehyde dehydrogenase (BZDH), EC 1.2.1.28, 1.2.1.29
   Benzaldehyde + H2O + Nicotinamide adenine dinucleotide <-> Benzoate + 2 H+ + Nicotinamide adenine dinucleotide - reduced  (cytosol)
   Genes: bin1_SPAdes_re_assembly_contigs_fa_58

2. Succinyl:benzoate CoA transferase (SUCBZT1)
   Benzoate + 4 H+ + Succinyl-CoA <-> Benzoyl-CoA + Succinate  (cytosol)

3. Benzoylsuccinyl-CoA thiolase (BSCT)
   Coenzyme A + 4 H+ + O-Succinylbenzoyl-CoA <-> Benzoyl-CoA + Succinyl-CoA  (cytosol)

4. Benzylsuccinate CoA-transferase (BZSCT), EC 2.8.3.15
   Benzylsuccinate + Succinyl-CoA <-> Benzylsuccinyl-CoA + Succinate  (cytosol)

5. Benzylsuccinyl-CoA dehydrogenase (BZSCD)
   Benzylsuccinyl-CoA + Flavin adenine dinucleotide oxidized <-> Flavin adenine dinucleotide reduced + E-Phenylitaconyl-CoA  (cytosol)

6. Phenylitaconyl-CoA hydratase (PICH), EC 4.2.1.-
   H2O + E-Phenylitaconyl-CoA <-> (Hydroxymethylphenyl)succinyl-CoA  (cytosol)

7. 2-[hydroxy(phenyl)methyl]-succinyl-CoA dehydrogenase (HMPSCD)
   (Hydroxymethylphenyl)succinyl-CoA + Nicotinamide adenine dinucleotide <-> H+ + Nicotinamide adenine dinucleotide - reduced + O-Succinylbenzoyl-CoA  (cytosol)

8. Benzylsuccinate synthase (BZSS), EC 4.1.99.11
   Fumarate + Toluene <-> Benzylsuccinate  (cytosol)

9. 4-hydroxybenzaldehyde dehydrogenase (VNDH_2), EC 1.2.1.28, 1.2.1.64
   4-Hydroxybenzaldehyde + H2O + Nicotinamide adenine dinucleotide <-> 4-Hydroxybenzoate + 2 H+ + Nicotinamide adenine dinucleotide - reduced  (cytosol)
   Genes: bin1_SPAdes_re_assembly_contigs_fa_17 or bin1_SPAdes_re_assembly_contigs_fa_58

Genes: bin1_SPAdes_re_assembly_contigs_fa_58, bin1_SPAdes_re_assembly_contigs_fa_17